Starch and sucrose metabolism in an organism or community that the file does not name
Subsystem of JB_bin_3_pep (JianfengLiu1/Biohydrogen_GEMs_iMeta), a genome-scale metabolic model of an organism or community that the file does not name. It holds 7 reactions and 6 genes.
The model file names no subsystems; reactions are grouped by the subsystem or pathway that their identifiers have in BiGG, VMH, KEGG or MetaCyc, so a group may be only a fragment of its pathway.

- Cellobiose + H2O <-> 2 D-Glucose in the cytosol. Beta-glucosidase (EC 3.2.1.21, 3.2.1.74), encoded by JB_bin_3_GM001275 or JB_bin_3_GM001990.
- H2O + Alpha,alpha'-Trehalose 6-phosphate <-> D-Fructose + D-Glucose 6-phosphate in the cytosol. Beta-fructofuranosidase, no gene assigned.
- 4 ADPglucose -> 4 ADP + Glycogen 4 units linear glucan + 4 H+ in the cytosol. Glycogen synthase  ADPGlc   4 units, no gene assigned.
- Glycogen 4 units linear glucan -> Branching glycogen 4 units in the cytosol. 1 4 alpha glucan branching enzyme  glyg4n   bglyg4n, encoded by JB_bin_3_GM002060.
- Branching glycogen 4 units -> Glycogen 4 units linear glucan in the cytosol. Glycogen debranching enzyme  bglyg4n   glyg4n, no gene assigned.
- Branching glycogen 4 units + H2O -> Maltotetraose in the cytosol. Isoamylase, no gene assigned.
- H2O + Maltose -> 2 D-Glucose in the cytosol. Alpha glucosidase (EC 3.2.1.20), encoded by JB_bin_3_GM000091 or JB_bin_3_GM000391 or JB_bin_3_GM000627.